One subsystem of AGORA2 Escherichia coli DEC10B, a genome-scale metabolic model of Escherichia coli DEC10B, version 2.01: 4 reactions and 6 genes.

reaction | equation | compartment | EC | gene rule | PMID
Adenine Phosphoribosyltransferase | Adenine + 5-Phospho-alpha-D-ribose 1-diphosphate → AMP + Diphosphate | cytosol | 2.4.2.7, 2.4.2.8 | WP_000127356.1 or BE88_RS04035 | -
Guanine Phosphoribosyltransferase | Guanine + 5-Phospho-alpha-D-ribose 1-diphosphate → GMP + Diphosphate | cytosol | 2.4.2.22, 2.4.2.7, 2.4.2.8 | BE88_RS02040 or BE88_RS02925 | -
Hypoxanthine Phosphoribosyltransferase (Hypoxanthine) | Hypoxanthine + 5-Phospho-alpha-D-ribose 1-diphosphate → IMP + Diphosphate | cytosol | 2.4.2.8 | BE88_RS02040 | -
uracil phosphoribosyltransferase | 5-Phospho-alpha-D-ribose 1-diphosphate + uracil → Diphosphate + UMP | cytosol | 2.4.2.9 | (WP_001295473.1 or BE88_RS18945) and unknown gene | -

Subsystem: Nucleotide salvage pathway